Pantoea.dispersa_10_model (LanCong07/maize): Transport, Outer Membrane Porin
Organism: Pantoea dispersa
29 reactions.
The model file names no subsystems; reactions are grouped by the subsystem or pathway that their identifiers have in BiGG, VMH, KEGG or MetaCyc, so a group may be only a fragment of its pathway.

- CO2 [extracellular space] <=> CO2 [periplasm]. CO2 transport via diffusion (extracellular to periplasm), spontaneous (no gene). MetaNetX MNXR96810.
- H2O [extracellular space] <=> H2O [periplasm]. H2O transport via diffusion (extracellular to periplasm), spontaneous (no gene). Rhea 29667, 29668; MetaNetX MNXR98641.
Boundary reactions, extracellular space, both ways: 2',3'-Cyclic AMP; 2',3'-Cyclic CMP; 2',3'-Cyclic GMP; 2',3'-Cyclic UMP; L-alanine-D-glutamate-meso-2,6-diaminoheptanedioate; L-alanine-D-glutamate-meso-2,6-diaminoheptanedioate-D-alanine; Agmatine; D-Alanyl-D-alanine; L-Alanine; N-Acetyl-D-glucosamine(anhydrous)N-Acetylmuramic acid; L-Arginine; Beta-Alanine; Choline; Chloramphenicol; Cytidine; Doxorubicin; D-Serine; Fusidic acid; D-Gluconate; Guanosine; Hydrogen sulfide; Potassium; Lactose; Magnesium; L-Prolinylglycine; D-Ribose; Tetracycline.